Cardiolipin Biosynthesis CL(16:1(9Z)/16:0/18:1(9Z)/16:0) (SMP0092974, PW093995)

Organism: Rattus norvegicus
Category: Metabolite Pathway / Metabolic

Summary:
Cardiolipin (CL) is an important component of the inner mitochondrial membrane where it constitutes about 20% of the total lipid composition. It is essential for the optimal function of numerous enzymes that are involved in mitochondrial energy metabolism (Wikipedia). Cardiolipin biosynthesis occurs mainly in the mitochondria, but there also exists an alternative synthesis route for CDP-diacylglycerol that takes place in the endoplasmic reticulum. This second route may supplement this pathway. All membrane-localized enzymes are coloured dark green in the image. First, dihydroxyacetone phosphate (or glycerone phosphate) from glycolysis is used by the cytosolic enzyme glycerol-3-phosphate dehydrogenase [NAD(+)] to synthesize sn-glycerol 3-phosphate. Second, the mitochondrial outer membrane enzyme glycerol-3-phosphate acyltransferase esterifies an acyl-group to the sn-1 position of sn-glycerol 3-phosphate to form 1-acyl-sn-glycerol 3-phosphate (lysophosphatidic acid or LPA). Third, the enzyme 1-acyl-sn-glycerol-3-phosphate acyltransferase converts LPA into phosphatidic acid (PA or 1,2-diacyl-sn-glycerol 3-phosphate) by esterifying an acyl-group to the sn-2 position of the glycerol backbone. PA is then transferred to the inner mitochondrial membrane to continue cardiolipin synthesis. Fourth, magnesium-dependent phosphatidate cytidylyltransferase catalyzes the conversion of PA into CDP-diacylglycerol. Fifth, CDP-diacylglycerol--glycerol-3-phosphate 3-phosphatidyltransferase synthesizes phosphatidylglycerophosphate (PGP). Sixth, phosphatidylglycerophosphatase and protein-tyrosine phosphatase dephosphorylates PGP to form phosphatidylglycerol (PG). Last, cardiolipin synthase catalyzes the synthesis of cardiolipin by transferring a phosphatidyl group from a second CDP-diacylglycerol to PG. It requires a divalent metal cation cofactor.

Proteins:
Phosphatidate cytidylyltransferase (Cds2, G3V8W2); Phosphatidylglycerophosphatase and protein-tyrosine phosphatase 1 (Ptpmt1, G3V7B6); CDP-diacylglycerol--glycerol-3-phosphate 3-phosphatidyltransferase (Pgs1, D4A5W8); Cardiolipin synthase (CMP-forming) (Crls1, Q5U2V5); Glycerol-3-phosphate dehydrogenase [NAD(+)] (Gpd1l, D3ZAP9); Glycerol-3-phosphate acyltransferase 2, mitochondrial (Gpat2, D3ZI76); 1-acylglycerol-3-phosphate O-acyltransferase 1

Metabolites:
CDP-DG(16:1(9Z)/16:0); CDP-DG(18:1(9Z)/16:0); CL(16:1(9Z)/16:0/18:1(9Z)/16:0); Coenzyme A; Cytidine monophosphate; Cytidine triphosphate; Dihydroxyacetone phosphate; Glycerol 3-phosphate; Hydrogen Ion; LPA(16:1(9Z)/0:0); NAD; NADH; PA(16:1(9Z)/16:0); PG(16:1(9Z)/16:0); PGP(16:1(9Z)/16:0); Palmitoleyl-CoA; Palmityl-CoA; Phosphate; Pyrophosphate; Water

Reactions and transport:
1. NADH + Dihydroxyacetone phosphate + Hydrogen Ion => NAD + Glycerol 3-phosphate; enzyme: Glycerol-3-phosphate dehydrogenase [NAD(+)], cytoplasmic (Gpd1l)
2. Palmitoleyl-CoA + Glycerol 3-phosphate => Coenzyme A + LPA(16:1(9Z)/0:0); enzyme: Glycerol-3-phosphate acyltransferase 2, mitochondrial (Gpat2)
3. LPA(16:1(9Z)/0:0) + Palmityl-CoA => Coenzyme A + PA(16:1(9Z)/16:0); enzyme: 1-acylglycerol-3-phosphate O-acyltransferase 1
4. Transport: PA(16:1(9Z)/16:0) [Mitochondrial Outer Membrane] => PA(16:1(9Z)/16:0) [Mitochondrial Inner Membrane]
5. Cytidine triphosphate + PA(16:1(9Z)/16:0) => CDP-DG(16:1(9Z)/16:0) + Pyrophosphate; enzyme: Phosphatidate cytidylyltransferase (Cds2); EC 2.7.7.41
6. CDP-DG(16:1(9Z)/16:0) + Glycerol 3-phosphate => Cytidine monophosphate + PGP(16:1(9Z)/16:0); enzyme: CDP-diacylglycerol--glycerol-3-phosphate 3-phosphatidyltransferase (Pgs1); EC 2.7.8.5
7. PGP(16:1(9Z)/16:0) + Water => PG(16:1(9Z)/16:0) + Phosphate; enzyme: Phosphatidylglycerophosphatase and protein-tyrosine phosphatase 1 (Ptpmt1)
8. CDP-DG(18:1(9Z)/16:0) + PG(16:1(9Z)/16:0) => Cytidine monophosphate + CL(16:1(9Z)/16:0/18:1(9Z)/16:0); enzyme: Cardiolipin synthase (CMP-forming) (Crls1)

Linked pathways:
Glycolysis via Dihydroxyacetone phosphate

References:
PMID 15057822, PMID 22673903, PMID 15489334, PMID 15632090